# Methane metabolism - Sulfitobacter sp. S190
KEGG pathway susq00680
Organism: Sulfitobacter sp. S190 (Prokaryotes > Bacteria > Alphaproteobacteria > Sulfitobacter)
Derived from the reference map by orthology, which does not show that the pathway is active here.
Only part of this genome's gene assignments is listed here.
Class: Metabolism > Energy metabolism

[Serine biosynthesis, glycerate-3P => serine (module M00020, complete in this genome)]
1. 3-Phospho-D-glycerate => 3-Phosphonooxypyruvate. 3-Phospho-D-glycerate + NAD+ <=> 3-Phosphonooxypyruvate + NADH + H+ (R01513, EC 1.1.1.95). Catalysed by D-3-phosphoglycerate dehydrogenase / 2-oxoglutarate reductase: serA (K3756_17425).
2. 3-Phosphonooxypyruvate => O-Phospho-L-serine. O-Phospho-L-serine + 2-Oxoglutarate <=> 3-Phosphonooxypyruvate + L-Glutamate (R04173, EC 2.6.1.52). Catalysed by phosphoserine aminotransferase: K3756_17420.
3. O-Phospho-L-serine => L-Serine. O-Phospho-L-serine + H2O <=> L-Serine + Orthophosphate (R00582, EC 3.1.3.3). Catalysed by phosphoserine phosphatase: serB (K3756_17415).

[Formaldehyde assimilation, serine pathway (module M00346, partly present)]
1. Glycine => L-Serine. 5,10-Methylenetetrahydrofolate + Glycine + H2O <=> Tetrahydrofolate + L-Serine (R00945, EC 2.1.2.1). Catalysed by glycine hydroxymethyltransferase: K3756_04075.
2. L-Serine => Hydroxypyruvate. L-Serine + Glyoxylate <=> Hydroxypyruvate + Glycine (R00588, EC 2.6.1.45). Catalysed by alanine-glyoxylate transaminase / serine-glyoxylate transaminase / serine-pyruvate transaminase: K3756_05675.
3. Hydroxypyruvate => D-Glycerate. Reaction R01388.
4. D-Glycerate => 2-Phospho-D-glycerate. D-Glycerate + ATP <=> 2-Phospho-D-glycerate + ADP (R08572, EC 2.7.1.165). Catalysed by glycerate 2-kinase: K3756_01875.
5. 2-Phospho-D-glycerate <=> Phosphoenolpyruvate. 2-Phospho-D-glycerate <=> Phosphoenolpyruvate + H2O (R00658, EC 4.2.1.11). Catalysed by enolase 1/2/3: eno (K3756_07630).
6. Phosphoenolpyruvate => Oxaloacetate. Reaction R00345.
7. Oxaloacetate => (S)-Malate. (S)-Malate + NAD+ <=> Oxaloacetate + NADH + H+ (R00342, EC 1.1.1.37). Catalysed by malate dehydrogenase: mdh (K3756_13460).
8. (S)-Malate => L-Malyl-CoA. Reaction R01256.
9. L-Malyl-CoA => Glyoxylate. L-Malyl-CoA <=> Acetyl-CoA + Glyoxylate (R00473, EC 4.1.3.24). Catalysed by malyl-CoA/(S)-citramalyl-CoA lyase: K3756_01945.
10. Glyoxylate => Glycine. Reaction R00588 (K3756_05675), as in step 2 of module M00346.

[Formaldehyde assimilation, xylulose monophosphate pathway (module M00344, partly present)]
1. Formaldehyde => Glycerone. Reaction R01440.
2. Glycerone => Glycerone phosphate. Reaction R01011.
3. Glycerone phosphate <=> D-Fructose 1,6-bisphosphate. D-Fructose 1,6-bisphosphate <=> Glycerone phosphate + D-Glyceraldehyde 3-phosphate (R01068, EC 4.1.2.13). Catalysed by fructose-bisphosphate aldolase, class I: K3756_07990; fructose-bisphosphate aldolase, class II: K3756_14470.
4. D-Fructose 1,6-bisphosphate => D-Fructose 6-phosphate. D-Fructose 1,6-bisphosphate + H2O <=> D-Fructose 6-phosphate + Orthophosphate (R00762, EC 3.1.3.11). Catalysed by fructose-1,6-bisphosphatase I: K3756_18480.

[Further reactions]
  Acetyl phosphate <=> Acetyl-CoA. Acetyl-CoA + Orthophosphate <=> CoA + Acetyl phosphate (R00230, EC 2.3.1.8). Catalysed by phosphate acetyltransferase: pta (K3756_01815).
  Acetate <=> Acetyl-CoA. ATP + Acetate + CoA <=> AMP + Diphosphate + Acetyl-CoA (R00235, EC 6.2.1.1). Catalysed by acetyl-CoA synthetase: K3756_06840, acs (K3756_11705).
  (2R)-3-Sulfolactate => 3-Sulfopyruvate. (2R)-3-Sulfolactate + NAD+ <=> 3-Sulfopyruvate + NADH + H+ (R07136, EC 1.1.1.37). Catalysed by malate dehydrogenase: mdh.
  3-Sulfopyruvate => Sulfoacetaldehyde. 3-Sulfopyruvate <=> Sulfoacetaldehyde + CO2 (R05774, EC 4.1.1.79). Catalysed by sulfopyruvate decarboxylase subunit alpha: K3756_18785; sulfopyruvate decarboxylase subunit beta: comE (K3756_18780).
  Trimethylamine => 2-(Methylthio)ethanesulfonate. Trimethylamine + Coenzyme M <=> 2-(Methylthio)ethanesulfonate + Dimethylamine (R09124, EC 2.1.1.250). Catalysed by trimethylamine---corrinoid protein Co-methyltransferase: K3756_01880, K3756_05865, K3756_07425, K3756_08915.
  L-Serine => 5,10-Methylenetetrahydromethanopterin. L-Serine + 5,6,7,8-Tetrahydromethanopterin <=> 5,10-Methylenetetrahydromethanopterin + Glycine + H2O (R09099, EC 2.1.2.1). Catalysed by glycine hydroxymethyltransferase: K3756_04075.
  2-Phospho-D-glycerate <=> 3-Phospho-D-glycerate (R01518, EC 5.4.2.12). Catalysed by 2,3-bisphosphoglycerate-independent phosphoglycerate mutase: gpmI (K3756_16810).
  Formate => CO2. Formate + NAD+ <=> H+ + CO2 + NADH (R00519, EC 1.17.1.9). Catalysed by formate dehydrogenase major subunit: fdhF (K3756_16090), K3756_18180; formate dehydrogenase iron-sulfur subunit: fdh3B (K3756_18175); formate dehydrogenase beta subunit: K3756_11955.
  S-(Hydroxymethyl)glutathione => S-Formylglutathione. S-(Hydroxymethyl)glutathione + NAD+ <=> S-Formylglutathione + NADH + H+ (R06983, EC 1.1.1.284). Catalysed by S-(hydroxymethyl)glutathione dehydrogenase / alcohol dehydrogenase: K3756_12910.
  S-Formylglutathione => Formate. S-Formylglutathione + H2O <=> Formate + Glutathione (R00527, EC 3.1.2.12). Catalysed by S-formylglutathione hydrolase: fghA (K3756_16715).
  N-Methyl-L-glutamate => Formaldehyde. N-Methyl-L-glutamate + Acceptor + H2O <=> L-Glutamate + Formaldehyde + Reduced acceptor (R00609, EC 1.5.99.5). Catalysed by methylglutamate dehydrogenase subunit A: K3756_06035; methylglutamate dehydrogenase subunit B: K3756_06040; methylglutamate dehydrogenase subunit C: K3756_06045; methylglutamate dehydrogenase subunit D: K3756_06050.
  Dimethylamine => Methylamine. Dimethylamine + H2O + Electron-transferring flavoprotein <=> Methylamine + Formaldehyde + Reduced electron-transferring flavoprotein (R01588, EC 1.5.8.1). Catalysed by dimethylamine/trimethylamine dehydrogenase: K3756_15140.
  Trimethylamine => Dimethylamine. Trimethylamine + H2O + Electron-transferring flavoprotein <=> Dimethylamine + Formaldehyde + Reduced electron-transferring flavoprotein (R02511, EC 1.5.8.2). Catalysed by dimethylamine/trimethylamine dehydrogenase: K3756_15140.

[Modules complete in this genome]
  Serine biosynthesis, glycerate-3P => serine (M00020)
